Gut microbiome atlas model msp_0714c: Ubiquinone and other terpenoid-quinone biosynthesis
Organism: Selenomonas bovis (metagenomic species pangenome msp_0714c)
4 reactions.
The model file names no subsystems; reactions are grouped by the subsystem or pathway that their identifiers have in BiGG, VMH, KEGG or MetaCyc, so a group may be only a fragment of its pathway.

reaction | equation | compartment | EC | gene rule | PMID
rxn00527: L-Tyrosine:2-oxoglutarate aminotransferase | 2-Oxoglutarate + L-Tyrosine ⇌ L-Glutamate + p-hydroxyphenylpyruvate | cytosol | 2.6.1.1, 2.6.1.1, 2.6.1.9, 2.6.1.5, 2.6.1.57, 2.6.1.9 | - | -
rxn03893: Hydroxybenzoate octaprenyltransferase | 4-Hydroxybenzoate + Farnesylfarnesylgeraniol → PPi + 3-Octaprenyl-4-hydroxybenzoate | cytosol | 2.5.1.- | - | -
rxn03393: Octaprenyl-hydroxybenzoate decarboxylase | H+ + 3-Octaprenyl-4-hydroxybenzoate → CO2 + 2-Octaprenylphenol | cytosol | 4.1.1.- | - | -
rxn11642 | CO2 + 2-Polyprenylphenol ⇌ H+ + 4-Hydroxy-3-polyprenylbenzoate | cytosol | 4.1.1.- | - | -